One subsystem of Lactobacillus reuteri strain 105c (Tjmoutinho/Lactobacillus), a genome-scale metabolic model of Limosilactobacillus reuteri: 4 reactions and 4 genes.
The model file names no subsystems; reactions are grouped by the subsystem or pathway that their identifiers have in BiGG, VMH, KEGG or MetaCyc, so a group may be only a fragment of its pathway.

1. beta-Alanyl-N(pai)-methyl-L-histidine hydrolase, EC 3.4.13.20, 3.4.13.5
   H2O + Anserine <=> beta-Alanine + 1-Methylhistidine  (cytosol)
   Genes: 1598_._342_._peg_._133

2. N-Formimino-L-glutamate formiminohydrolase, EC 3.5.3.8
   L-Glutamate + Formamide => H2O + N-Formimino-L-glutamate  (cytosol)
   Genes: 1598_._342_._peg_._611

3. 5-Formiminotetrahydrofolate:L-glutamate N-formiminotransferase, EC 2.1.2.5
   L-Glutamate + 5-Formiminotetrahydrofolate <=> Tetrahydrofolate + N-Formimino-L-glutamate  (cytosol)
   Genes: 1598_._342_._peg_._1574

4. D-erythro-1-(Imidazol-4-yl)glycerol 3-phosphate hydro-lyase, EC 4.2.1.19
   D-erythro-imidazol-glycerol-phosphate => H2O + imidazole acetol-phosphate  (cytosol)
   Genes: 1598_._342_._peg_._1915

Genes: 1598_._342_._peg_._133, 1598_._342_._peg_._611, 1598_._342_._peg_._1915, 1598_._342_._peg_._1574

Subsystem: Histidine metabolism